Transport in an organism or community that the file does not name
Subsystem of 1114 (emmaatlls/git_repository_emma), a genome-scale metabolic model of an organism or community that the file does not name. It holds 134 reactions and 155 genes.
The model file names no subsystems; reactions are grouped by the subsystem or pathway that their identifiers have in BiGG, VMH, KEGG or MetaCyc, so a group may be only a fragment of its pathway.

1. 6 Phospho D gluconate transport inout via proton symport
   6-Phospho-D-gluconate [extracellular space] + H+ [extracellular space] <-> 6-Phospho-D-gluconate [cytosol] + H+ [cytosol]

2. N-Acetyl-D-glucosamine transport via PEP:Pyr PTS
   N-Acetyl-D-glucosamine [extracellular space] + Phosphoenolpyruvate [cytosol] -> N-Acetyl-D-glucosamine 6-phosphate [cytosol] + Pyruvate [cytosol]
   Genes: OCMEHE_02310 or (OCMEHE_02309 and OCMEHE_02310) or (OCMEHE_02310 and OCMEHE_02777)

3. Galactose transport via PTS
   D-Galactose [extracellular space] + Phosphoenolpyruvate [cytosol] <-> D-Galactose 6-phosphate [cytosol] + Pyruvate [cytosol]
   Genes: OCMEHE_02310

4. Adenosine transport in via proton symport
   Adenosine [extracellular space] + H+ [extracellular space] -> Adenosine [cytosol] + H+ [cytosol]
   Genes: OCMEHE_02536

5. L-alanine transport via ABC system
   L-Alanine [extracellular space] + ATP [cytosol] + H2O [cytosol] -> ADP [cytosol] + L-Alanine [cytosol] + H+ [cytosol] + Phosphate [cytosol]
   Genes: OCMEHE_00052 or OCMEHE_00053

6. Arbutin transport via PEPPyr PTS
   Arbutin [extracellular space] + Phosphoenolpyruvate [cytosol] -> Arbutin 6-phosphate [cytosol] + Pyruvate [cytosol]
   Genes: OCMEHE_02310 or (OCMEHE_02309 and OCMEHE_02310)

7. L-arabinose transport via ABC system, EC 3.6.3.17
   L-Arabinose [extracellular space] + ATP [cytosol] + H2O [cytosol] -> ADP [cytosol] + L-Arabinose [cytosol] + H+ [cytosol] + Phosphate [cytosol]
   Genes: OCMEHE_01317 or (OCMEHE_00856 and OCMEHE_00857 and OCMEHE_01224)

8. L-arabinose transport via proton symport
   L-Arabinose [extracellular space] + H+ [extracellular space] -> L-Arabinose [cytosol] + H+ [cytosol]
   Genes: OCMEHE_01127 or OCMEHE_02277

9. L-aspartate transport via ABC system, EC 3.6.3.21
   L-Aspartate [extracellular space] + ATP [cytosol] + H2O [cytosol] -> ADP [cytosol] + L-Aspartate [cytosol] + H+ [cytosol] + Phosphate [cytosol]
   Genes: OCMEHE_00052 or OCMEHE_00053 or (OCMEHE_00052 and OCMEHE_00053)

10. Butanesulfonate transport via ABC system
   ATP [cytosol] + Butanesulfonate [extracellular space] + H2O [cytosol] -> ADP [cytosol] + Butanesulfonate [cytosol] + H+ [cytosol] + Phosphate [cytosol]
   Genes: OCMEHE_02077 and OCMEHE_02816

11. Cadmium transport out via ABC system, EC 3.6.3.3, 3.6.3.46
   ATP [cytosol] + Cadmium [cytosol] + H2O [cytosol] -> ADP [cytosol] + Cadmium [extracellular space] + H+ [cytosol] + Phosphate [cytosol]
   Genes: OCMEHE_02412

12. Cellobiose transport via ATP transporter
   ATP [cytosol] + Cellobiose [extracellular space] + H2O [cytosol] -> ADP [cytosol] + Cellobiose [cytosol] + H+ [cytosol] + Phosphate [cytosol]
   Genes: OCMEHE_00174

13. Choline sulfate transport in via ABC system
   ATP [cytosol] + Choline sulfate [extracellular space] + H2O [cytosol] -> ADP [cytosol] + Choline sulfate [cytosol] + H+ [cytosol] + Phosphate [cytosol]
   Genes: OCMEHE_00722

14. Cytosine transport in via proton symport
   Cytosine [extracellular space] + H+ [extracellular space] -> Cytosine [cytosol] + H+ [cytosol]
   Genes: OCMEHE_02536

15. L-cysteine transport via ABC system, EC 3.6.3.21
   ATP [cytosol] + L-Cysteine [extracellular space] + H2O [cytosol] -> ADP [cytosol] + L-Cysteine [cytosol] + H+ [cytosol] + Phosphate [cytosol]
   Genes: OCMEHE_00052 or OCMEHE_00053

16. Dipeptide transport via ABC system  ala asp
   Ala L asp L [extracellular space] + ATP [cytosol] + H2O [cytosol] -> ADP [cytosol] + Ala L asp L [cytosol] + H+ [cytosol] + Phosphate [cytosol]
   Genes: OCMEHE_00177 and OCMEHE_01149 and OCMEHE_02221

17. Dipeptide transport via ABC system  gly glu
   ATP [cytosol] + Gly glu L [extracellular space] + H2O [cytosol] -> ADP [cytosol] + Gly glu L [cytosol] + H+ [cytosol] + Phosphate [cytosol]
   Genes: OCMEHE_00177 and OCMEHE_01149 and OCMEHE_02221

18. Dipeptide transport via ABC system  met ala
   ATP [cytosol] + H2O [cytosol] + Met L ala L C8H16N2O3S [extracellular space] -> ADP [cytosol] + H+ [cytosol] + Met L ala L C8H16N2O3S [cytosol] + Phosphate [cytosol]
   Genes: OCMEHE_00177 and OCMEHE_01149 and OCMEHE_02221

19. Dipeptide transport via ABC system  gly asp
   ATP [cytosol] + Gly asp L [extracellular space] + H2O [cytosol] -> ADP [cytosol] + Gly asp L [cytosol] + H+ [cytosol] + Phosphate [cytosol]
   Genes: OCMEHE_00177 and OCMEHE_01149 and OCMEHE_02221

20. Dipeptide transport via ABC system  gly pro L
   ATP [cytosol] + Gly pro L C7H12N2O3 [extracellular space] + H2O [cytosol] -> ADP [cytosol] + Gly pro L C7H12N2O3 [cytosol] + H+ [cytosol] + Phosphate [cytosol]
   Genes: OCMEHE_00177 and OCMEHE_01149 and OCMEHE_02221

21. Dipeptide transport via ABC system  cgly
   ATP [cytosol] + Cys Gly [extracellular space] + H2O [cytosol] -> ADP [cytosol] + Cys Gly [cytosol] + H+ [cytosol] + Phosphate [cytosol]
   Genes: OCMEHE_00177 and OCMEHE_01149 and OCMEHE_02221

22. Dipeptide transport via ABC system  ala glu
   Ala L glu L [extracellular space] + ATP [cytosol] + H2O [cytosol] -> ADP [cytosol] + Ala L glu L [cytosol] + H+ [cytosol] + Phosphate [cytosol]
   Genes: OCMEHE_00177 and OCMEHE_01149 and OCMEHE_02221

23. Dipeptide transport via ABC system  gly asn
   ATP [cytosol] + Gly asn L [extracellular space] + H2O [cytosol] -> ADP [cytosol] + Gly asn L [cytosol] + H+ [cytosol] + Phosphate [cytosol]
   Genes: OCMEHE_00177 and OCMEHE_01149 and OCMEHE_02221

24. Ethanesulfonate transport via ABC system
   ATP [cytosol] + Ethanesulfonate [extracellular space] + H2O [cytosol] -> ADP [cytosol] + Ethanesulfonate [cytosol] + H+ [cytosol] + Phosphate [cytosol]
   Genes: OCMEHE_02077 and OCMEHE_02816

25. Iron (II) transport via ABC system
   ATP [cytosol] + Fe2+ [extracellular space] + H2O [cytosol] -> ADP [cytosol] + Fe2+ [cytosol] + H+ [cytosol] + Phosphate [cytosol]
   Genes: OCMEHE_00146 or OCMEHE_02939

26. Iron (III) transport via ABC system, EC 3.6.3.30
   ATP [cytosol] + Iron (Fe3+) [extracellular space] + H2O [cytosol] -> ADP [cytosol] + Iron (Fe3+) [cytosol] + H+ [cytosol] + Phosphate [cytosol]
   Genes: OCMEHE_03004

27. Ferric iron uptake, plasma membrane
   Iron (Fe3+) [extracellular space] <-> Iron (Fe3+) [cytosol]
   Genes: (OCMEHE_00202 and OCMEHE_00203) or (OCMEHE_00201 and OCMEHE_00202 and OCMEHE_00203)

28. Iron  III  dicitrate transport via ABC system
   ATP [cytosol] + 2 Citrate [extracellular space] + Iron (Fe3+) [extracellular space] + H2O [cytosol] -> ADP [cytosol] + 2 Citrate [cytosol] + Iron (Fe3+) [cytosol] + H+ [cytosol] + Phosphate [cytosol]
   Genes: OCMEHE_00148 or OCMEHE_02733

29. D-fructose transport via PEP:Pyr PTS
   D-Fructose [extracellular space] + Phosphoenolpyruvate [cytosol] -> D-Fructose 1-phosphate [cytosol] + Pyruvate [cytosol]
   Genes: OCMEHE_02310 or (OCMEHE_02309 and OCMEHE_02310) or (OCMEHE_02310 and OCMEHE_02777)

30. D-fructose transport in via proton symport (periplasm)
   D-Fructose [periplasm] + H+ [periplasm] -> D-Fructose [cytosol] + H+ [cytosol]
   Genes: OCMEHE_02636

31. Galactomannan transport via ABC system
   ATP [cytosol] + Galactomannan(n=4 repeat units mannose, alpha-1,4 man) [extracellular space] + H2O [cytosol] -> ADP [cytosol] + Galactomannan(n=4 repeat units mannose, alpha-1,4 man) [cytosol] + H+ [cytosol] + Phosphate [cytosol]
   Genes: OCMEHE_00177 and OCMEHE_01168 and OCMEHE_02224

32. Galactomannan transport via ABC system
   ATP [cytosol] + Galactomannan(n=6 repeat units mannose, alpha-1,4 man) [extracellular space] + H2O [cytosol] -> ADP [cytosol] + Galactomannan(n=6 repeat units mannose, alpha-1,4 man) [cytosol] + H+ [cytosol] + Phosphate [cytosol]
   Genes: OCMEHE_00177 and OCMEHE_01168 and OCMEHE_02224

33. Galactitol transport via PEP:Pyr PTS
   Galactitol [extracellular space] + Phosphoenolpyruvate [cytosol] -> Galactitol 1-phosphate [cytosol] + Pyruvate [cytosol]
   Genes: OCMEHE_02310 or (OCMEHE_02310 and OCMEHE_02777)

34. D-galactose transport via ABC system, EC 3.6.3.17
   ATP [cytosol] + D-Galactose [extracellular space] + H2O [cytosol] -> ADP [cytosol] + D-Galactose [cytosol] + H+ [cytosol] + Phosphate [cytosol]
   Genes: OCMEHE_00374 and OCMEHE_01126

35. D galactose transport in via proton symport
   D-Galactose [extracellular space] + H+ [extracellular space] -> D-Galactose [cytosol] + H+ [cytosol]
   Genes: OCMEHE_02277

36. D-glucosamine transport via PEP:Pyr PTS
   D-Glucosamine [extracellular space] + Phosphoenolpyruvate [cytosol] -> D-Glucosamine 6-phosphate [cytosol] + Pyruvate [cytosol]
   Genes: OCMEHE_02310 or (OCMEHE_02309 and OCMEHE_02310)

37. Glucomannan transport via ABC system
   ATP [cytosol] + Glucomannan (n=4 repeat units, glc beta-1,4 man) [extracellular space] + H2O [cytosol] -> ADP [cytosol] + Glucomannan (n=4 repeat units, glc beta-1,4 man) [cytosol] + H+ [cytosol] + Phosphate [cytosol]
   Genes: OCMEHE_00177 and OCMEHE_01168 and OCMEHE_02224

38. Glucomannan transport via ABC system
   ATP [cytosol] + Glucomannan (n=6 repeat units, glc beta-1,4 man) [extracellular space] + H2O [cytosol] -> ADP [cytosol] + Glucomannan (n=6 repeat units, glc beta-1,4 man) [cytosol] + H+ [cytosol] + Phosphate [cytosol]
   Genes: OCMEHE_00177 and OCMEHE_01168 and OCMEHE_02224

39. D-glucose transport via ABC system, EC 3.6.3.17
   ATP [cytosol] + D-Glucose [extracellular space] + H2O [cytosol] -> ADP [cytosol] + D-Glucose [cytosol] + H+ [cytosol] + Phosphate [cytosol]
   Genes: (OCMEHE_00374 and OCMEHE_01126) or (OCMEHE_00898 and OCMEHE_02211 and OCMEHE_02212) or (OCMEHE_00375 and OCMEHE_00768 and OCMEHE_00769 and OCMEHE_03004) or (OCMEHE_01128 and OCMEHE_01593 and OCMEHE_02211 and OCMEHE_02213)

40. D-glucose transport via PEP:Pyr PTS
   D-Glucose [extracellular space] + Phosphoenolpyruvate [cytosol] -> D-Glucose 6-phosphate [cytosol] + Pyruvate [cytosol]
   Genes: OCMEHE_02310 or (OCMEHE_02309 and OCMEHE_02310) or (OCMEHE_02310 and OCMEHE_02777)

41. L-glutamine transport via ABC system, EC 3.6.3.21
   ATP [cytosol] + L-Glutamine [extracellular space] + H2O [cytosol] -> ADP [cytosol] + L-Glutamine [cytosol] + H+ [cytosol] + Phosphate [cytosol]
   Genes: OCMEHE_00052 or OCMEHE_00053 or OCMEHE_00087 or (OCMEHE_00052 and OCMEHE_00053) or (OCMEHE_03010 and OCMEHE_03011 and OCMEHE_03012 and OCMEHE_03013)

42. Glucan transport via ATP transporter
   ATP [cytosol] + Beta-1,3/1,4-glucan (Barley, n=6, Glc beta1->3,4 Glc) [extracellular space] + H2O [cytosol] -> ADP [cytosol] + Beta-1,3/1,4-glucan (Barley, n=6, Glc beta1->3,4 Glc) [cytosol] + H+ [cytosol] + Phosphate [cytosol]

43. Glucan transport via ATP transporter
   ATP [cytosol] + Beta-1,3/1,4-glucan (Barley, n=4, Glc beta1->3,4 Glc) [extracellular space] + H2O [cytosol] -> ADP [cytosol] + Beta-1,3/1,4-glucan (Barley, n=4, Glc beta1->3,4 Glc) [cytosol] + H+ [cytosol] + Phosphate [cytosol]

44. L-glutamate transport via ABC system, EC 3.6.3.21
   ATP [cytosol] + L-Glutamate [extracellular space] + H2O [cytosol] -> ADP [cytosol] + L-Glutamate [cytosol] + H+ [cytosol] + Phosphate [cytosol]
   Genes: OCMEHE_00052 or OCMEHE_00053 or (OCMEHE_00052 and OCMEHE_00053)

45. Glycine betaine transport via ABC system
   ATP [cytosol] + Glycine betaine [extracellular space] + H2O [cytosol] -> ADP [cytosol] + Glycine betaine [cytosol] + H+ [cytosol] + Phosphate [cytosol]
   Genes: OCMEHE_00722 or (OCMEHE_02319 and OCMEHE_02320 and OCMEHE_02321 and OCMEHE_02322)

46. Sn-Glycerol 3-phosphate transport via ABC system, EC 3.6.3.20
   ATP [cytosol] + Glycerol 3-phosphate [extracellular space] + H2O [cytosol] -> ADP [cytosol] + Glycerol 3-phosphate [cytosol] + H+ [cytosol] + Phosphate [cytosol]
   Genes: (OCMEHE_00375 and OCMEHE_00451 and OCMEHE_03074) or (OCMEHE_00649 and OCMEHE_03073 and OCMEHE_03075)

47. Glycine transport via ABC system
   ATP [cytosol] + Glycine [periplasm] + H2O [cytosol] -> ADP [cytosol] + Glycine [cytosol] + H+ [cytosol] + Phosphate [cytosol]
   Genes: OCMEHE_03013 or (OCMEHE_01449 and OCMEHE_01451 and OCMEHE_01452 and OCMEHE_01453 and OCMEHE_01454)

48. Glutathione transport
   ATP [cytosol] + Reduced glutathione [extracellular space] + H2O [cytosol] -> ADP [cytosol] + Reduced glutathione [cytosol] + H+ [cytosol] + Phosphate [cytosol]
   Genes: OCMEHE_00053 or (OCMEHE_00232 and OCMEHE_02390) or (OCMEHE_00362 and OCMEHE_02390) or (OCMEHE_00208 and OCMEHE_00209 and OCMEHE_00210 and OCMEHE_02390)

49. H2s transport (diffusion)
   Hydrogen sulfide [cytosol] <-> Hydrogen sulfide [extracellular space]
   Genes: none (spontaneous)

50. Bicarbonate transport via ABC
   ATP [cytosol] + H2O [cytosol] + Bicarbonate [extracellular space] -> ADP [cytosol] + H+ [cytosol] + Bicarbonate [cytosol] + Phosphate [cytosol]
   Genes: OCMEHE_01869

51. Hexanesulfonate transport via ABC system
   ATP [cytosol] + H2O [cytosol] + Hexanesulfonate [extracellular space] -> ADP [cytosol] + H+ [cytosol] + Hexanesulfonate [cytosol] + Phosphate [cytosol]
   Genes: OCMEHE_02077 and OCMEHE_02816

52. L-histidine transport via ABC system, EC 3.6.3.21
   ATP [cytosol] + H2O [cytosol] + L-Histidine [extracellular space] -> ADP [cytosol] + H+ [cytosol] + L-Histidine [cytosol] + Phosphate [cytosol]
   Genes: OCMEHE_00052 or OCMEHE_00053

53. L-isoleucine transport via ABC system
   ATP [cytosol] + H2O [cytosol] + L-Isoleucine [extracellular space] -> ADP [cytosol] + H+ [cytosol] + L-Isoleucine [cytosol] + Phosphate [cytosol]
   Genes: OCMEHE_00052 or OCMEHE_00053

54. Inositol transport in via ABC transport
   ATP [cytosol] + H2O [cytosol] + Myo-Inositol [extracellular space] -> ADP [cytosol] + H+ [cytosol] + Myo-Inositol [cytosol] + Phosphate [cytosol]
   Genes: OCMEHE_01211 and OCMEHE_01212 and OCMEHE_01496 and OCMEHE_03004

55. Inosine transport in via proton symport
   H+ [extracellular space] + Inosine [extracellular space] -> H+ [cytosol] + Inosine [cytosol]
   Genes: OCMEHE_02536

56. Isethionate transport via ABC system
   ATP [cytosol] + H2O [cytosol] + Isethionate [extracellular space] -> ADP [cytosol] + H+ [cytosol] + Isethionate [cytosol] + Phosphate [cytosol]
   Genes: OCMEHE_02077 and OCMEHE_02816

57. Lactose transport via ABC system (import)
   ATP [cytosol] + H2O [cytosol] + Lactose [extracellular space] -> ADP [cytosol] + H+ [cytosol] + Lactose [cytosol] + Phosphate [cytosol]
   Genes: (OCMEHE_00078 and OCMEHE_00080 and OCMEHE_00616) or (OCMEHE_00898 and OCMEHE_02211 and OCMEHE_02212)

58. L-leucine transport via ABC system
   ATP [cytosol] + H2O [cytosol] + L-Leucine [extracellular space] -> ADP [cytosol] + H+ [cytosol] + L-Leucine [cytosol] + Phosphate [cytosol]
   Genes: OCMEHE_00052 or OCMEHE_00053

59. L leucine reversible transport via proton symport
   H+ [extracellular space] + L-Leucine [extracellular space] -> H+ [cytosol] + L-Leucine [cytosol]
   Genes: OCMEHE_01843

60. Lipoate transport via proton symport
   H+ [extracellular space] + Lipoate [extracellular space] -> H+ [cytosol] + Lipoate [cytosol]
   Genes: OCMEHE_01215

61. Laminoribiose transport via ABC-transporter
   ATP [cytosol] + H2O [cytosol] + Laminaribiose [extracellular space] -> ADP [cytosol] + H+ [cytosol] + Laminaribiose [cytosol] + Phosphate [cytosol]
   Genes: OCMEHE_00174 or (OCMEHE_00374 and OCMEHE_01126)

62. L lysine transport out via proton antiport reversible
   H+ [extracellular space] + L-Lysine [cytosol] -> H+ [cytosol] + L-Lysine [extracellular space]
   Genes: OCMEHE_00094 or OCMEHE_00605

63. MALTHPabc
   ATP [cytosol] + H2O [cytosol] + Maltoheptaose [extracellular space] -> ADP [cytosol] + H+ [cytosol] + Maltoheptaose [cytosol] + Phosphate [cytosol]
   Genes: OCMEHE_00375 and OCMEHE_00768 and OCMEHE_03004

64. Maltohexaose transport via ABC system
   ATP [cytosol] + H2O [cytosol] + Maltohexaose [extracellular space] -> ADP [cytosol] + H+ [cytosol] + Maltohexaose [cytosol] + Phosphate [cytosol]
   Genes: OCMEHE_00374 and OCMEHE_00596

65. Maltotriose transport via ABC system, EC 3.6.3
   ATP [cytosol] + H2O [cytosol] + Maltotriose [extracellular space] -> ADP [cytosol] + H+ [cytosol] + Maltotriose [cytosol] + Phosphate [cytosol]
   Genes: (OCMEHE_00374 and OCMEHE_00596) or (OCMEHE_00374 and OCMEHE_01126)

66. Maltose transport via ABC system, EC 3.6.3.19
   ATP [cytosol] + H2O [cytosol] + Maltose [extracellular space] -> ADP [cytosol] + H+ [cytosol] + Maltose [cytosol] + Phosphate [cytosol]
   Genes: OCMEHE_02213 or (OCMEHE_00374 and OCMEHE_00596) or (OCMEHE_00374 and OCMEHE_00601) or (OCMEHE_00374 and OCMEHE_01126) or (OCMEHE_00898 and OCMEHE_02211 and OCMEHE_02212) or (OCMEHE_01140 and OCMEHE_01141 and OCMEHE_01160) or (OCMEHE_00375 and OCMEHE_00768 and OCMEHE_00769 and OCMEHE_03004) or (OCMEHE_01128 and OCMEHE_01593 and OCMEHE_02211 and OCMEHE_02213)

67. Maltose transport via PEP:Pyr PTS
   Maltose [extracellular space] + Phosphoenolpyruvate [cytosol] -> Maltose 6'-phosphate [cytosol] + Pyruvate [cytosol]
   Genes: OCMEHE_02310 or (OCMEHE_02309 and OCMEHE_02310)

68. MAN1P transport inout via proton symport
   H+ [extracellular space] + D-Mannose 1-phosphate [extracellular space] <-> H+ [cytosol] + D-Mannose 1-phosphate [cytosol]

69. Mannotetraose transport via ABC transporter
   ATP [cytosol] + H2O [cytosol] + Mannotetraose [extracellular space] -> ADP [cytosol] + H+ [cytosol] + Mannotetraose [cytosol] + Phosphate [cytosol]

70. D-mannose transport via PEP:Pyr PTS
   D-Mannose [extracellular space] + Phosphoenolpyruvate [cytosol] -> D-Mannose 6-phosphate [cytosol] + Pyruvate [cytosol]
   Genes: OCMEHE_02310 or (OCMEHE_02309 and OCMEHE_02310) or (OCMEHE_02310 and OCMEHE_02777)

71. Melibiose transport via ABC system (import)
   ATP [cytosol] + H2O [cytosol] + Melibiose [extracellular space] -> ADP [cytosol] + H+ [cytosol] + Melibiose [cytosol] + Phosphate [cytosol]
   Genes: OCMEHE_00374 and OCMEHE_01126

72. L methionine S oxide transport via ABC system
   ATP [cytosol] + H2O [cytosol] + L Methionine S oxide [extracellular space] -> ADP [cytosol] + H+ [cytosol] + L Methionine S oxide [cytosol] + Phosphate [cytosol]
   Genes: OCMEHE_00089

73. L-methionine transport via ABC system
   ATP [cytosol] + H2O [cytosol] + L-Methionine [extracellular space] -> ADP [cytosol] + H+ [cytosol] + L-Methionine [cytosol] + Phosphate [cytosol]
   Genes: OCMEHE_00052 or OCMEHE_00053 or OCMEHE_00089 or OCMEHE_02262

74. Magnesium transport in/out via permease (no H+)
   Magnesium [cytosol] <-> Magnesium [extracellular space]
   Genes: OCMEHE_00144 or OCMEHE_00720 or OCMEHE_01804

75. Mannitol transport via PEP:Pyr PTS
   D-Mannitol [extracellular space] + Phosphoenolpyruvate [cytosol] -> D-Mannitol 1-phosphate [cytosol] + Pyruvate [cytosol]
   Genes: OCMEHE_02778 or (OCMEHE_02310 and OCMEHE_02777) or (OCMEHE_02308 and OCMEHE_02310 and OCMEHE_02312) or (OCMEHE_02309 and OCMEHE_02310 and OCMEHE_02311)

76. Methanesulfonate transport via ABC system
   ATP [cytosol] + H2O [cytosol] + Methanesulfonate [extracellular space] -> ADP [cytosol] + H+ [cytosol] + Methanesulfonate [cytosol] + Phosphate [cytosol]
   Genes: OCMEHE_02077 and OCMEHE_02816

77. Potassium/sodium symport system (periplasm)
   Potassium [periplasm] + Sodium [periplasm] -> Potassium [cytosol] + Sodium [cytosol]
   Genes: OCMEHE_00713

78. Potassium transport via uniport (facilitated diffusion)
   Potassium [extracellular space] <-> Potassium [cytosol]
   Genes: OCMEHE_00714

79. Ammonium transport out via K+ antiport
   Potassium [cytosol] + Ammonium [extracellular space] -> Potassium [extracellular space] + Ammonium [cytosol]
   Genes: OCMEHE_02864

80. Cadminum transport out via antiport
   Cadmium [cytosol] + H+ [extracellular space] + Potassium [extracellular space] -> Cadmium [extracellular space] + H+ [cytosol] + Potassium [cytosol]
   Genes: OCMEHE_00144

81. Potassium ABC transporter, EC 3.6.3.10, 3.6.3.12
   ATP [cytosol] + H2O [cytosol] + Potassium [extracellular space] -> ADP [cytosol] + H+ [cytosol] + Potassium [cytosol] + Phosphate [cytosol]
   Genes: OCMEHE_02554 and OCMEHE_02555 and OCMEHE_02556

82. Zinc transport out via antiport
   H+ [extracellular space] + Potassium [extracellular space] + Zinc [cytosol] -> H+ [cytosol] + Potassium [cytosol] + Zinc [extracellular space]
   Genes: OCMEHE_00144

83. Zinc transport via ABC system, EC 3.6.3.5
   ATP [cytosol] + H2O [cytosol] + Zinc [extracellular space] -> ADP [cytosol] + H+ [cytosol] + Phosphate [cytosol] + Zinc [cytosol]
   Genes: OCMEHE_00988 or OCMEHE_01149 or OCMEHE_02733 or OCMEHE_02742

84. Sodium proton antiporter (H:NA is 2)
   2 H+ [extracellular space] + Sodium [cytosol] -> 2 H+ [cytosol] + Sodium [extracellular space]
   Genes: OCMEHE_01809 or (OCMEHE_01811 and OCMEHE_01812)

85. Nickel transport via ABC system, EC 3.6.3.24
   ATP [cytosol] + H2O [cytosol] + Nickel [extracellular space] -> ADP [cytosol] + H+ [cytosol] + Nickel [cytosol] + Phosphate [cytosol]
   Genes: OCMEHE_00089 or OCMEHE_01149 or (OCMEHE_00363 and OCMEHE_01149)

86. Phosphate transport via ABC system, EC 3.6.3.27
   ATP [cytosol] + H2O [cytosol] + Phosphate [extracellular space] -> ADP [cytosol] + H+ [cytosol] + 2 Phosphate [cytosol]
   Genes: OCMEHE_00259 or OCMEHE_01539 or OCMEHE_03112 or (OCMEHE_01540 and OCMEHE_01541) or (OCMEHE_01540 and OCMEHE_01542) or (OCMEHE_01540 and OCMEHE_01541 and OCMEHE_01542)

87. Tripeptide Opp3 transport
   ATP [cytosol] + H2O [cytosol] + Proline-histidine-glutamine tripeptide [extracellular space] -> ADP [cytosol] + H+ [cytosol] + Phosphate [cytosol] + Proline-histidine-glutamine tripeptide [cytosol]
   Genes: OCMEHE_00362 and OCMEHE_01150 and OCMEHE_01151

88. L-proline transport via ABC system
   ATP [cytosol] + H2O [cytosol] + L-Proline [extracellular space] -> ADP [cytosol] + H+ [cytosol] + Phosphate [cytosol] + L-Proline [cytosol]
   Genes: OCMEHE_00052 or OCMEHE_00053 or (OCMEHE_02319 and OCMEHE_02320 and OCMEHE_02321 and OCMEHE_02322)

89. Putrescine transport via ABC system, EC 3.6.3.31
   ATP [cytosol] + H2O [cytosol] + Putrescine [extracellular space] -> ADP [cytosol] + H+ [cytosol] + Phosphate [cytosol] + Putrescine [cytosol]
   Genes: OCMEHE_00258 or OCMEHE_00722 or OCMEHE_03160 or (OCMEHE_00259 and OCMEHE_03160) or (OCMEHE_03004 and OCMEHE_03161) or (OCMEHE_03158 and OCMEHE_03159 and OCMEHE_03160) or (OCMEHE_03159 and OCMEHE_03160 and OCMEHE_03161)

90. L-rhamnose transport (ATP-dependent)
   ATP [cytosol] + H2O [cytosol] + L-Rhamnose [extracellular space] -> ADP [cytosol] + H+ [cytosol] + Phosphate [cytosol] + L-Rhamnose [cytosol]
   Genes: OCMEHE_00177 and OCMEHE_01151

91. Tripeptide transport
   ATP [cytosol] + H2O [cytosol] + Serine-glutamine-glycine tripeptide [extracellular space] -> ADP [cytosol] + H+ [cytosol] + Phosphate [cytosol] + Serine-glutamine-glycine tripeptide [cytosol]
   Genes: OCMEHE_00362 and OCMEHE_01150 and OCMEHE_01151

92. L-serine transport via ABC system (periplasm)
   ATP [cytosol] + H2O [cytosol] + L-Serine [periplasm] -> ADP [cytosol] + H+ [cytosol] + Phosphate [cytosol] + L-Serine [cytosol]
   Genes: OCMEHE_01449 and OCMEHE_01451 and OCMEHE_01452 and OCMEHE_01453 and OCMEHE_01454

93. SKMt2
   H+ [extracellular space] + Shikimate [extracellular space] -> H+ [cytosol] + Shikimate [cytosol]
   Genes: OCMEHE_02238

94. Siderophore Mediated Iron Acquisition: Staphyloferrin B transport via ABC
   ATP [cytosol] + H2O [cytosol] + Iron bound extracellular staphyloferrin A [extracellular space] -> ADP [cytosol] + Fe2+ [cytosol] + H+ [cytosol] + Phosphate [cytosol] + Staphyloferrin A [cytosol]
   Genes: OCMEHE_00146

95. Siderophore Mediated Iron Acquisition: Staphyloferrin A export
   ATP [cytosol] + H2O [cytosol] + Staphyloferrin A [cytosol] -> ADP [cytosol] + H+ [cytosol] + Phosphate [cytosol] + Staphyloferrin A [extracellular space]
   Genes: OCMEHE_00146

96. STFRNAt
   Staphyloferrin A [cytosol] -> Staphyloferrin A [extracellular space]
   Genes: OCMEHE_01207

97. Sulfate transport in via proton symport
   H+ [extracellular space] + Sulfate [extracellular space] -> H+ [cytosol] + Sulfate [cytosol]
   Genes: OCMEHE_02613

98. Spermidine transport via ABC system, EC 3.6.3.31
   ATP [cytosol] + H2O [cytosol] + Spermidine [extracellular space] -> ADP [cytosol] + H+ [cytosol] + Phosphate [cytosol] + Spermidine [cytosol]
   Genes: OCMEHE_03160 or (OCMEHE_00259 and OCMEHE_03160) or (OCMEHE_03004 and OCMEHE_03161) or (OCMEHE_03158 and OCMEHE_03159 and OCMEHE_03160)

99. Sucrose ABC transporter (periplasm)
   ATP [cytosol] + H2O [cytosol] + Sucrose [periplasm] -> ADP [cytosol] + H+ [cytosol] + Phosphate [cytosol] + Sucrose [cytosol]
   Genes: OCMEHE_00566 and OCMEHE_00569 and OCMEHE_03209

100. Sucrose transport via PEP:Pyr PTS
   Phosphoenolpyruvate [cytosol] + Sucrose [extracellular space] -> Pyruvate [cytosol] + Sucrose 6-phosphate [cytosol]
   Genes: OCMEHE_02310 or (OCMEHE_02309 and OCMEHE_02310) or (OCMEHE_02310 and OCMEHE_02777)

101. Sulfoacetate transport via ABC system
   ATP [cytosol] + H2O [cytosol] + Sulfoacetate [extracellular space] -> ADP [cytosol] + H+ [cytosol] + Phosphate [cytosol] + Sulfoacetate [cytosol]
   Genes: OCMEHE_02077 and OCMEHE_02816

102. Sulfate transport via ABC system, EC 3.6.3.25
   ATP [cytosol] + H2O [cytosol] + Sulfate [extracellular space] -> ADP [cytosol] + H+ [cytosol] + Phosphate [cytosol] + Sulfate [cytosol]
   Genes: OCMEHE_03004 or (OCMEHE_00258 and OCMEHE_00260) or (OCMEHE_00259 and OCMEHE_01836)

103. Taurine transport via ABC system, EC 3.6.3.36
   ATP [cytosol] + H2O [cytosol] + Taurine [extracellular space] -> ADP [cytosol] + H+ [cytosol] + Phosphate [cytosol] + Taurine [cytosol]
   Genes: OCMEHE_01975 or OCMEHE_02816 or (OCMEHE_02077 and OCMEHE_02816)

104. Thiamine transport via ABC system
   ATP [cytosol] + H2O [cytosol] + Thiamin [extracellular space] -> ADP [cytosol] + H+ [cytosol] + Phosphate [cytosol] + Thiamin [cytosol]
   Genes: OCMEHE_02116 and OCMEHE_02117

105. Trehalose  transport via ABC system
   ATP [cytosol] + H2O [cytosol] + Trehalose [extracellular space] -> ADP [cytosol] + H+ [cytosol] + Phosphate [cytosol] + Trehalose [cytosol]
   Genes: OCMEHE_00375 and OCMEHE_00768 and OCMEHE_03004

106. Trehalose transport via PEP:Pyr PTS, EC 2.7.1.69
   Phosphoenolpyruvate [cytosol] + Trehalose [extracellular space] -> Pyruvate [cytosol] + Alpha,alpha'-Trehalose 6-phosphate [cytosol]
   Genes: OCMEHE_02310 or (OCMEHE_02309 and OCMEHE_02310) or (OCMEHE_02310 and OCMEHE_02777)

107. Thiosulfate transport via ABC system, EC 3.6.3.25
   ATP [cytosol] + H2O [cytosol] + Thiosulfate [extracellular space] -> ADP [cytosol] + H+ [cytosol] + Phosphate [cytosol] + Thiosulfate [cytosol]
   Genes: OCMEHE_00259 and OCMEHE_01836

108. L-valine transport via ABC system
   ATP [cytosol] + H2O [cytosol] + L-Valine [extracellular space] -> ADP [cytosol] + H+ [cytosol] + Phosphate [cytosol] + L-Valine [cytosol]
   Genes: OCMEHE_00052 or OCMEHE_00053

109. L valine reversible transport via proton symport
   H+ [extracellular space] + L-Valine [extracellular space] -> H+ [cytosol] + L-Valine [cytosol]
   Genes: OCMEHE_01843

110. Xylotriose ABC transport
   ATP [cytosol] + H2O [cytosol] + Xylotriose [extracellular space] -> ADP [cytosol] + H+ [cytosol] + Phosphate [cytosol] + Xylotriose [cytosol]

111. Oligo-xylan ABC transport
   ATP [cytosol] + H2O [cytosol] + Xylan (4 backbone units, 1 glcur side chain) [extracellular space] -> ADP [cytosol] + H+ [cytosol] + Phosphate [cytosol] + Xylan (4 backbone units, 1 glcur side chain) [cytosol]
   Genes: OCMEHE_00208 and OCMEHE_01151 and OCMEHE_01167

112. Xylobiose ABC transport
   ATP [cytosol] + H2O [cytosol] + Xylobiose [extracellular space] -> ADP [cytosol] + H+ [cytosol] + Phosphate [cytosol] + Xylobiose [cytosol]

113. D-xylose transport via ABC system
   ATP [cytosol] + H2O [cytosol] + D-Xylose [extracellular space] -> ADP [cytosol] + H+ [cytosol] + Phosphate [cytosol] + D-Xylose [cytosol]
   Genes: (OCMEHE_00760 and OCMEHE_01687) or (OCMEHE_00208 and OCMEHE_01151 and OCMEHE_01167)

114. D-xylose transport in via proton symport
   H+ [extracellular space] + D-Xylose [extracellular space] -> H+ [cytosol] + D-Xylose [cytosol]
   Genes: OCMEHE_01127 or OCMEHE_02277

115. Acetoin transport via ABC system
   R Acetoin [extracellular space] + ATP [cytosol] + H2O [cytosol] -> R Acetoin [cytosol] + ADP [cytosol] + H+ [cytosol] + Phosphate [cytosol]
   Genes: OCMEHE_02353 or (OCMEHE_00030 and OCMEHE_02604 and OCMEHE_02605)

116. Acetoin efflux  via ABC system
   R Acetoin [cytosol] + ATP [cytosol] + H2O [cytosol] -> R Acetoin [extracellular space] + ADP [cytosol] + H+ [cytosol] + Phosphate [cytosol]
   Genes: OCMEHE_00030 and OCMEHE_02604 and OCMEHE_02605

117. Choline transport via ABC system
   ATP [cytosol] + Choline [extracellular space] + H2O [cytosol] -> ADP [cytosol] + Choline [cytosol] + H+ [cytosol] + Phosphate [cytosol]
   Genes: OCMEHE_00722 or (OCMEHE_02319 and OCMEHE_02320 and OCMEHE_02321 and OCMEHE_02322)

118. T00114b
   ATP [cytosol] + Choline [cytosol] + H2O [cytosol] -> ADP [cytosol] + Choline [extracellular space] + H+ [cytosol] + Phosphate [cytosol]
   Genes: OCMEHE_02319 and OCMEHE_02320 and OCMEHE_02321 and OCMEHE_02322

119. Cobalt (Co+2) transport via diffusion (extracellular to cytoplasm)
   Co2+ [cytosol] <-> Co2+ [extracellular space]
   Genes: OCMEHE_00144 or OCMEHE_00720 or OCMEHE_01804

120. Cobalt transport via ABC system
   ATP [cytosol] + Co2+ [extracellular space] + H2O [cytosol] -> ADP [cytosol] + Co2+ [cytosol] + H+ [cytosol] + Phosphate [cytosol]
   Genes: OCMEHE_00477 or OCMEHE_01149 or OCMEHE_02142

121. Copper transport via ABC system, EC 3.6.3.4
   ATP [cytosol] + Copper [extracellular space] + H2O [cytosol] -> ADP [cytosol] + Copper [cytosol] + H+ [cytosol] + Phosphate [cytosol]
   Genes: OCMEHE_00143

122. Copper export via ATPase, EC 3.6.3.4
   ATP [cytosol] + Copper [cytosol] + H2O [cytosol] -> ADP [cytosol] + Copper [extracellular space] + H+ [cytosol] + Phosphate [cytosol]
   Genes: OCMEHE_00142 or OCMEHE_00143 or OCMEHE_01897 or OCMEHE_02412

123. D-methionine transport via ABC system
   ATP [cytosol] + H2O [cytosol] + D-Methionine [extracellular space] -> ADP [cytosol] + H+ [cytosol] + D-Methionine [cytosol] + Phosphate [cytosol]
   Genes: OCMEHE_00089 or OCMEHE_00289 or (OCMEHE_00089 and OCMEHE_02263)

124. Methionine antiporter
   H+ [extracellular space] + D-Methionine [cytosol] -> H+ [cytosol] + D-Methionine [extracellular space]

125. Manganese transport via ABC system, EC 3.6.3.35
   ATP [cytosol] + H2O [cytosol] + Manganese [extracellular space] -> ADP [cytosol] + H+ [cytosol] + Manganese [cytosol] + Phosphate [cytosol]
   Genes: OCMEHE_00988 or OCMEHE_02768

126. T0034b, EC 3.6.3.35
   ATP [cytosol] + H2O [cytosol] + Manganese [cytosol] -> ADP [cytosol] + H+ [cytosol] + Manganese [extracellular space] + Phosphate [cytosol]
   Genes: OCMEHE_00987 and OCMEHE_00989

127. Mn2t
   2 H+ [extracellular space] + Manganese [cytosol] -> 2 H+ [cytosol] + Manganese [extracellular space]
   Genes: OCMEHE_00115

128. Molybdate transport via ABC system, EC 3.6.3.29
   ATP [cytosol] + H2O [cytosol] + Molybdate [extracellular space] -> ADP [cytosol] + H+ [cytosol] + Molybdate [cytosol] + Phosphate [cytosol]
   Genes: OCMEHE_00711 or (OCMEHE_01834 and OCMEHE_01835 and OCMEHE_01836)

129. T06232b, EC 3.6.3.29
   ATP [cytosol] + H2O [cytosol] + Molybdate [cytosol] -> ADP [cytosol] + H+ [cytosol] + Molybdate [extracellular space] + Phosphate [cytosol]
   Genes: OCMEHE_01834 and OCMEHE_01835 and OCMEHE_01836

130. D-ribose transport via ABC system, EC 3.6.3.17
   ATP [cytosol] + H2O [cytosol] + D-Ribose [extracellular space] -> ADP [cytosol] + H+ [cytosol] + Phosphate [cytosol] + D-Ribose [cytosol]
   Genes: OCMEHE_00760 or OCMEHE_01324 or (OCMEHE_01301 and OCMEHE_01324) or (OCMEHE_00898 and OCMEHE_02211 and OCMEHE_02212) or (OCMEHE_01301 and OCMEHE_01324 and OCMEHE_01325) or (OCMEHE_01324 and OCMEHE_01328 and OCMEHE_01579) or (OCMEHE_01324 and OCMEHE_01579 and OCMEHE_02527) or (OCMEHE_00375 and OCMEHE_00768 and OCMEHE_00769 and OCMEHE_03004) or (OCMEHE_01128 and OCMEHE_01593 and OCMEHE_02211 and OCMEHE_02213)

131. D ribose transport out via ABC system
   ATP [cytosol] + H2O [cytosol] + D-Ribose [cytosol] -> ADP [cytosol] + H+ [cytosol] + Phosphate [cytosol] + D-Ribose [extracellular space]
   Genes: OCMEHE_01324 and OCMEHE_01328 and OCMEHE_01579

Boundary reactions, extracellular space, both ways: L Arabinitol; Chloride.

Boundary reactions, cytosol, both ways: Indole 3 acetaldehyde.